One subsystem of Model Exported from COBRA Toolbox (Rimmi-K/chkn26), a genome-scale metabolic model of an organism or community that the file does not name: 6 reactions and 5 genes.
The model file names no subsystems; reactions are grouped by the subsystem or pathway that their identifiers have in BiGG, VMH, KEGG or MetaCyc, so a group may be only a fragment of its pathway.

1. dCMP deaminase, EC 3.5.4.12
   dCMP + H2O + H+ ⇌ dUMP + Ammonium  (cytosol)
   Genes: G_422556 [DCTD]

2. dUTP diphosphatase, nuclear, EC 3.6.1.23
   dUTP + H2O → dUMP + H+ + Diphosphate  (nucleus)
   Genes: G_769338 [DUT]

3. deoxyuridine kinase (ATP:Deoxyuridine), mitochondrial, EC 2.7.1.21
   ATP + Deoxyuridine → ADP + dUMP + H+  (mitochondria)
   Genes: G_427551 [TK2]

4. thymidine kinase (ATP:thymidine), EC 2.7.1.21
   ATP + Thymidine → ADP + dTMP + H+  (mitochondria)
   Genes: G_427551 [TK2]

5. cytidylate kinase (CMP), EC 2.7.4.14
   ATP + CMP ⇌ ADP + CDP  (nucleus)
   Genes: G_429100 [CMPK1]

6. dUTP diphosphatase, EC 3.6.1.-, 3.6.1.23, 3.6.1.9
   dUTP + H2O → dUMP + H+ + Diphosphate  (mitochondria)
   Genes: G_769338 [DUT] or G_424390 [ITPA]

Genes: G_422556, G_769338, G_427551, G_429100, G_424390

Subsystem: Pyrimidine metabolism